One subsystem of Path2Models BMID000000141331, a genome-scale metabolic model of Bifidobacterium animalis subsp. lactis (strain AD011): 2 reactions and 2 genes.
The model assigns no subsystems; reactions are grouped by the KEGG pathway of their KEGG reaction, so a group may be only a fragment of its pathway. Arrows are two-way because the pipeline did not curate directions.

1. L-Phenylalanine:2-oxoglutarate aminotransferase, EC 2.6.1.1, 2.6.1.24, 2.6.1.42, 2.6.1.5, 2.6.1.57, 2.6.1.58, 2.6.1.60, 2.6.1.7, 2.6.1.9
   2-oxoglutarate + L-phenylalanine <=> keto-phenylpyruvate + L-glutamate  (intracellular)
   Genes: BLA_0802 or BLA_0243

2. L-phenylalanine:pyruvate aminotransferase, EC 2.6.1.58
   pyruvate + L-phenylalanine <=> keto-phenylpyruvate + L-alanine zwitterion  (intracellular)
   Genes: BLA_0243 or BLA_0802

Subsystem: Tropane, piperidine and pyridine alkaloid biosynthesis